AGORA 1.03 Microbacterium oleivorans NBRC 103075: Tyrosine metabolism
Organism: Microbacterium oleivorans NBRC 103075
9 reactions and 17 genes.

reaction | equation | compartment | EC | gene rule | PMID
34DHOXPEGOX: 3, 4-Dihydroxyphenylethyleneglycol:NAD+ Oxidoreductase | 3,4-Dihydroxymandelaldehyde + proton + Nicotinamide adenine dinucleotide - reduced <-> 3,4-Dihydroxyphenylethyleneglycol + Nicotinamide adenine dinucleotide | cytosol | 1.1.1.1 | g.241914.CDS.1587 or g.241914.CDS.1138 or g.241914.CDS.1319 or g.241914.CDS.64 | -
3HLYTCL: 3-Hydroxy-L-Tyrosine Carboxy-Lyase | L-dopa + proton -> carbon dioxide + dopaminium(1+) | cytosol | 4.1.1.28 | g.241914.CDS.2658 | -
4C2HM6SADH: 4 carboxy 2 hydroxymuconate 6 semialdehyde dehydrogenase | 5-Carboxymethyl-2-hydroxymuconate semialdehyde + Water + Nicotinamide adenine dinucleotide -> 5-Carboxymethyl-2-hydroxymuconate + 2 proton + Nicotinamide adenine dinucleotide - reduced | cytosol | - | g.241914.CDS.2401 or g.241914.CDS.2534 | -
5CM2HMUDI: 5 carboxymethyl 2 hydroxymuconate delta isomerase | 5-Carboxymethyl-2-hydroxymuconate <-> 5-Carboxy-2-oxohept-3-enedioate | cytosol | - | g.241914.CDS.2233 | -
L_AROND: Arogenate dehydrogenase (NAD+) | L-Arogenate + Nicotinamide adenine dinucleotide <-> carbon dioxide + Nicotinamide adenine dinucleotide - reduced + L-tyrosine | cytosol | - | g.241914.CDS.252 | -
L_ARONR: Arogenate dehydrogenase (NADP+) | L-Arogenate + Nicotinamide adenine dinucleotide phosphate <-> carbon dioxide + Nicotinamide adenine dinucleotide phosphate - reduced + L-tyrosine | cytosol | - | g.241914.CDS.252 | -
TYRCBOX: L-Tyrosine Carboxy-Lyase | proton + L-tyrosine -> carbon dioxide + tyraminium | cytosol | 4.1.1.25, 4.1.1.28 | g.241914.CDS.1250 or g.241914.CDS.2658 | -
TYRTA: Tyrosine Transaminase | 2-Oxoglutarate + L-tyrosine <-> 3-(4-hydroxyphenyl)pyruvate + L-glutamate(1-) | cytosol | 2.6.1.1, 2.6.1.5, 2.6.1.57 | (g.241914.CDS.545 or g.241914.CDS.559 or g.241914.CDS.2503 or g.241914.CDS.1928) or (g.241914.CDS.1552 and g.241914.CDS.2410) | -
OHEDH: 2-oxo-hept-3-ene-1,7-dioate hydratase | 2-Oxohept-3-ene-1,7-dioate + Water -> 2,4-Dihydroxyhept-2-enedioate | cytosol | 4.2.1.- | g.241914.CDS.2232 | -

Genes: g.241914.CDS.1587, g.241914.CDS.1138, g.241914.CDS.1319, g.241914.CDS.64, g.241914.CDS.2658, g.241914.CDS.2401, g.241914.CDS.2534, g.241914.CDS.2233, g.241914.CDS.252, g.241914.CDS.2232, g.241914.CDS.1250, g.241914.CDS.545, g.241914.CDS.559, g.241914.CDS.2503, g.241914.CDS.1928, g.241914.CDS.1552, g.241914.CDS.2410